Drug metabolism - other enzymes in Bacteroides barnesiae (metagenomic species pangenome msp_0377)
Subsystem of Gut microbiome atlas model msp_0377, a genome-scale metabolic model of Bacteroides barnesiae (metagenomic species pangenome msp_0377). It holds 10 reactions.
The model file names no subsystems; reactions are grouped by the subsystem or pathway that their identifiers have in BiGG, VMH, KEGG or MetaCyc, so a group may be only a fragment of its pathway.

reaction | equation | compartment | EC | gene rule | PMID
rxn11749: 5'-deoxy-5-fluorocytidine aminohydrolase | NH3 + Doxifluridine → H2O + H+ + 5'-Deoxy-5-fluorocytidine | cytosol | 3.5.4.5 | - | -
rxn11757: 5-fluorouridine:phosphate alpha-D-ribosyltransferase | Ribose 1-phosphate + 5-FU ⇌ Phosphate + H+ + 5-Fluorouridine | cytosol | 2.4.2.3 | - | -
rxn11760: ATP:5-fluorouridine 5'-phosphotransferase | ATP + 5-Fluorouridine ⇌ ADP + 5-Fluorouridine monophosphate | cytosol | 2.7.1.48 | - | -
rxn11759: 5-fluorouridine monophosphate:diphosphate | PRPP + 5-FU → PPi + 5-Fluorouridine monophosphate | cytosol | 2.4.2.10 | - | -
rxn11761: ATP:5-fluorodeoxyuridine 5'-phosphotransferase | ATP + Floxuridine → ADP + 5-Fluorodeoxyuridine monophosphate | cytosol | 2.7.1.21 | - | -
rxn11765: 6-thioinosine 5'-monophosphate:diphosphate | PRPP + Mercaptopurine ⇌ PPi + 6-Thioinosine 5'-monophosphate | cytosol | 2.4.2.8 | - | -
rxn11768: 6-thioinosine 5'-monophosphate:NAD+ oxidoreductase | H2O + NAD + 6-Thioinosine 5'-monophosphate ⇌ NADH + H+ + 6-Thioxanthine 5'-monophosphate | cytosol | 1.1.1.205 | - | -
rxn11766: 6-methylthiopurine 5'-monophosphate ribonucleotide:diphosphate | PRPP + 6-Methylmercaptopurine → PPi + 6-Methylthioinosine-5'-monophosphate | cytosol | 2.4.2.8 | - | -
rxn11773: 6-thioguanosine monophosphate:diphosphate | PRPP + Thioguanine ⇌ PPi + 6-Thioguanosine monophosphate | cytosol | 2.4.2.8 | - | -
rxn11772: 6-thioxanthine 5'-monophosphate:L-glutamine amido-ligase | PPi + AMP + L-Glutamate + H+ + 6-Thioguanosine monophosphate → H2O + ATP + L-Glutamine + 6-Thioxanthine 5'-monophosphate | cytosol | 6.3.5.2 | - | -